A KEGG organism pathway
Organism: Haemophilus influenzae 86-028NP (nontypeable) (Prokaryotes > Bacteria > other Gammaproteobacteria > Haemophilus)
Derived from the reference map by orthology, which does not show that the pathway is active here.

Genes
- NTHIR0003: 16S ribosomal RNA [K01977]
- NTHIR0006: 16S ribosomal RNA [K01977]
- NTHIR0009: 16S ribosomal RNA [K01977]
- NTHIR0010: 16S ribosomal RNA [K01977]
- NTHIR0014: 16S ribosomal RNA [K01977]
- NTHIR0019: 16S ribosomal RNA [K01977]
- NTHIR0002: 23S ribosomal RNA [K01980]
- NTHIR0005: 23S ribosomal RNA [K01980]
- NTHIR0008: 23S ribosomal RNA [K01980]
- NTHIR0011: 23S ribosomal RNA [K01980]
- NTHIR0015: 23S ribosomal RNA [K01980]
- NTHIR0018: 23S ribosomal RNA [K01980]
- NTHIR0001: 5S ribosomal RNA [K01985]
- NTHIR0004: 5S ribosomal RNA [K01985]
- NTHIR0007: 5S ribosomal RNA [K01985]
- NTHIR0012: 5S ribosomal RNA [K01985]
- NTHIR0013: 5S ribosomal RNA [K01985]
- NTHIR0016: 5S ribosomal RNA [K01985]
- NTHIR0017: 5S ribosomal RNA [K01985]
- rpsA (NTHI1948): 30S ribosomal protein S1 [K02945]
- rpsB (NTHI1080): 30S ribosomal protein S2 [K02967]
- rpsC (NTHI0945): 30S ribosomal protein S3 [K02982]
- rpsD (NTHI0964): 30S ribosomal protein S4 [K02986]
- rpsE (NTHI0958): 30S ribosomal protein S5 [K02988]
- rpsF (NTHI0673): 30S ribosomal protein S6 [K02990]
- rpsG (NTHI0746): 30S ribosomal protein S7 [K02992]
- rpsH (NTHI0955): 30S ribosomal protein S8 [K02994]
- rpsI (NTHI1688): 30S ribosomal protein S9 [K02996]
- rpsJ (NTHI0937): 30S ribosomal protein S10 [K02946]
- rpsK (NTHI0963): 30S ribosomal protein S11 [K02948]
- rpsL (NTHI0745): 30S ribosomal protein S12 [K02950]
- rpsM (NTHI0962): 30S ribosomal protein S13 [K02952]
- rpsN (NTHI0954): 30S ribosomal protein S14 [K02954]
- rpsO (NTHI1652): 30S ribosomal protein S15 [K02956]
- rpsP (NTHI0301): 30S ribosomal protein S16 [K02959]
- rpsQ (NTHI0948): 30S ribosomal protein S17 [K02961]
- rpsR (NTHI0671): 30S ribosomal protein S18 [K02963]
- rpsS (NTHI0942): 30S ribosomal protein S19 [K02965]
- rpsT (NTHI1139): 30S ribosomal protein S20 [K02968]
- rpsU (NTHI0657): 30S ribosomal protein S21 [K02970]
- rplA (NTHI0642): 50S ribosomal protein L1 [K02863]
- rplB (NTHI0941): 50S ribosomal protein L2 [K02886]
- rplC (NTHI0938): 50S ribosomal protein L3 [K02906]
- rplD (NTHI0939): 50S ribosomal protein L4 [K02926]
- rplE (NTHI0953): 50S ribosomal protein L5 [K02931]
- rplF (NTHI0956): 50S ribosomal protein L6 [K02933]
- rplI (NTHI0670): 50S ribosomal protein L9 [K02939]
- rplJ (NTHI0759): 50S ribosomal protein L10 [K02864]
- rplK (NTHI0643): 50S ribosomal protein L11 [K02867]
- rplL (NTHI0761): 50S ribosomal protein L7/L12 [K02935]
- rplM (NTHI1687): 50S ribosomal protein L13 [K02871]
- rplN (NTHI0951): 50S ribosomal protein L14 [K02874]
- rplO (NTHI0960): 50S ribosomal protein L15 [K02876]
- rplP (NTHI0946): 50S ribosomal protein L16 [K02878]
- rplQ (NTHI0966): 50S ribosomal protein L17 [K02879]
- rplR (NTHI0957): 50S ribosomal protein L18 [K02881]
- rplS (NTHI0298): 50S ribosomal protein L19 [K02884]
- rplT (NTHI1643): 50S ribosomal protein L20 [K02887]
- rplU (NTHI1043): 50S ribosomal protein L21 [K02888]
- rplV (NTHI0943): 50S ribosomal protein L22 [K02890]
- rplW (NTHI0940): 50S ribosomal protein L23 [K02892]
- rplX (NTHI0952): 50S ribosomal protein L24 [K02895]
- rplY (NTHI1410): 50S ribosomal protein L25 [K02897]
- rpmA (NTHI1042): 50S ribosomal protein L27 [K02899]
- rpmB (NTHI1124): 50S ribosomal protein L28 [K02902]
- rpmC (NTHI0947): 50S ribosomal protein L29 [K02904]
- rpmD (NTHI0959): 50S ribosomal protein L30 [K02907]
- rpL31 (NTHI0917): 50S ribosomal protein L31 [K02909]
- rpmF (NTHI0248): 50S ribosomal protein L32 [K02911]
- rpmG (NTHI1123): 50S ribosomal protein L33 [K02913]
- rpmH (NTHI1172): 50S ribosomal protein L34 [K02914]
- rpmI (NTHI1642): 50S ribosomal protein L35 [K02916]

The pathway described above: Ribosome - Haemophilus influenzae 86-028NP (nontypeable)
KEGG pathway hit03010
Class: Genetic Information Processing > Translation
